L-valine biosynthesis in Ectocarpus
Subsystem of phaeogem Ectocarpus sp3 FEMALE, a genome-scale metabolic model of Ectocarpus. It holds 4 reactions and 11 genes.

1. (S)-2-acetolactate pyruvate-lyase (carboxylating) (ACETOLACTSYN-RXN)
   H+ + 2 pyruvate => (S)-2-acetolactate + CO2  (cytosol)
   Genes: Ecto_sp3_F_contig67_14774_1

2. (R)-2,3-Dihydroxy-3-methylbutanoate:NADP+ oxidoreductase (isomerizing) (ACETOLACTREDUCTOISOM-RXN)
   (S)-2-acetolactate + NADPH + H+ => (2R)-2,3-dihydroxy-3-methylbutanoate + NADP+  (cytosol)
   Genes: (Ecto_sp3_F_contig6834_14918_1) or (Ecto_sp3_F_contig2306_6989_1) or (Ecto_sp3_F_contig23506_7105_1) or (Ecto_sp3_F_contig23506_7105_1 and Ecto_sp3_F_contig6834_14918_1)

3. (R)-2,3-Dihydroxy-3-methylbutanoate hydro-lyase (DIHYDROXYISOVALDEHYDRAT-RXN)
   (2R)-2,3-dihydroxy-3-methylbutanoate => 3-methyl-2-oxobutanoate + H2O  (cytosol)
   Genes: Ecto_sp3_F_contig306_8972_1 and Ecto_sp3_F_contig6233_14264_1

4. L-Valine:2-oxoglutarate aminotransferase (BRANCHED-CHAINAMINOTRANSFERVAL-RXN)
   L-valine + 2-oxoglutarate <=> L-glutamate + 3-methyl-2-oxobutanoate  (cytosol)
   Genes: (Ecto_sp3_F_contig910_17276_1) or (Ecto_sp3_F_contig692_15011_1) or (Ecto_sp3_F_contig6550_14608_1 and Ecto_sp3_F_contig31257_9109_1 and Ecto_sp3_F_contig5343_13006_1) or (Ecto_sp3_F_contig5343_13006_1) or (Ecto_sp3_F_contig6550_14608_1) or (Ecto_sp3_F_contig31257_9109_1 and Ecto_sp3_F_contig5343_13006_1)

Genes: Ecto_sp3_F_contig6834_14918_1, Ecto_sp3_F_contig2306_6989_1, Ecto_sp3_F_contig23506_7105_1, Ecto_sp3_F_contig67_14774_1, Ecto_sp3_F_contig910_17276_1, Ecto_sp3_F_contig692_15011_1, Ecto_sp3_F_contig6550_14608_1, Ecto_sp3_F_contig31257_9109_1, Ecto_sp3_F_contig5343_13006_1, Ecto_sp3_F_contig306_8972_1, Ecto_sp3_F_contig6233_14264_1